AGORA2 Klebsiella pneumoniae subsp pneumoniae 12 3578: Heme synthesis
Organism: Klebsiella pneumoniae subsp pneumoniae 12 3578
9 reactions and 9 genes.
Reactions are grouped by the subsystem they have in other AGORA2 strains.

reaction | equation | compartment | EC | gene rule | PMID
Ferrochelatase, Cytosol | Fe2+ + Protoporphyrin -> 2 proton + Protoheme | cytoplasm | - | J175_RS0102525 | -
Heme O synthase | Farnesyl diphosphate + Water + Protoheme -> Heme O + Diphosphate | cytoplasm | 2.5.1.- | J175_RS0102865 | -
glutamate-1-semialdehyde aminotransferase | L-Glutamate 1-semialdehyde <-> 5-Amino-4-oxopentanoate | cytoplasm | 5.4.3.8 | J175_RS0120345 | -
Porphobilinogen Synthase | 2 5-Amino-4-oxopentanoate -> 2 Water + proton + Porphobilinogen | cytoplasm | 4.2.1.24 | J175_RS0103240 | -
Hydroxymethylbilane Synthase | Water + 4 Porphobilinogen -> Hydroxymethylbilane + 4 Ammonium | cytoplasm | 2.5.1.61, 4.3.1.8 | J175_RS0107250 | -
Uroporphyrinogen-Iii Synthase | Hydroxymethylbilane -> Water + Uroporphyrinogen III | cytoplasm | 4.2.1.75 | WP_017899402.1 or J175_RS0107255 | -
Uroporphyrinogen Decarboxylase (Uroporphyrinogen Iii) | 4 proton + Uroporphyrinogen III -> 4 Carbon dioxide + Coproporphyrinogen III | cytoplasm | 4.1.1.37 | J175_RS0124555 | -
Coproporphyrinogen Oxidase (O2 Required) | Coproporphyrinogen III + 2 proton + O2 -> 2 Carbon dioxide + 2 Water + Protoporphyrinogen IX | cytoplasm | 1.3.3.3 | J175_RS0118140 | -
uroporphyrinogen decarboxylase (uroporphyrinogen I) | UroporphyrinogenI + 4 proton -> 4 Carbon dioxide + Coproporphyrinogen I | cytoplasm | 4.1.1.37 | J175_RS0124555 | -

Genes: J175_RS0118140, J175_RS0102525, J175_RS0120345, J175_RS0102865, J175_RS0107250, J175_RS0103240, WP_017899402.1, J175_RS0107255, J175_RS0124555